One subsystem of OCT_reduced_model_CF_WT_P2_Bio143 (LewisLabUCSD/iCHO3K), a genome-scale metabolic model of an organism or community that the file does not name: 37 reactions and 75 genes.

- NAD+ + ethanol => H+ + NADH + acetaldehyde in the cytosol. alcohol dehydrogenase, reversible rxn (ethanol -> acetaldehyde), encoded by LOC100756617 or Adh7 or LOC100760081 or LOC100767061 or LOC100767633 or Adh5 or LOC100773005 or LOC100766767.
- h2o + NAD+ + acetaldehyde => 2 H+ + NADH + acetate in the cytosol. aldehyde dehydrogenase (acetaldehyde, NAD) (EC 1.2.1.3, 1.2.1.5), encoded by LOC100755596 or LOC100757371 or Aldh3b2 or Aldh7a1 or LOC100757658 or Aldh9a1 or LOC100756470 or LOC100761706 or Aldh1a2 or Aldh1a3 or LOC100768367 or LOC100768654 or Aldh16a1.
- atp c10h12n5o13p3 + acetate + CoA => amp c10h12n5o7p + diphosphate + acetyl-coa in the cytosol. acetyl-CoA synthetase (EC 6.2.1.1), encoded by Acss2.
- h2o + NADP+ + acetaldehyde => 2 H+ + acetate + NADPH in the cytosol. aldehyde dehydrogenase (acetaldehyde, NADP) (EC 1.2.1.-, 1.2.1.4, 1.2.1.5), encoded by Aldh1a2 or LOC100757371 or Aldh3b2 or LOC100756470 or Aldh16a1.
- NADP+ + ethanol => H+ + NADPH + acetaldehyde in the cytosol. alcohol dehydrogenase (ethanol, NADP), reversible reaction, encoded by Akr1a1.
- hydrogen peroxide + ethanol => 2 h2o + acetaldehyde in the peroxisome. catalase A, peroxisomal (ethanol) (EC 1.11.1.6), encoded by Cat.
- atp c10h12n5o13p3 + d-glucose => H+ + adp c10h12n5o10p2 + d-glucose 6-phosphate in the cytosol. hexokinase (D-glucose:ATP) (EC 2.7.1.1, 2.7.1.2), encoded by Gck or Hk1 or Hk2 or Hk3 or Hkdc1.
- beta-d-glucose-6-phosphate <=> d-glucose 6-phosphate in the cytosol. Alpha-D-Glucose 6-Phosphate Ketol-Isomerase, encoded by Gpi.
- d-glucose 6-phosphate <=> d-fructose 6-phosphate in the cytosol. glucose-6-phosphate isomerase (EC 5.3.1.9), encoded by Gpi.
- beta-d-glucose-6-phosphate <=> d-fructose 6-phosphate in the cytosol. Beta-D-Glucose 6-Phosphate Ketol-Isomerase, encoded by Gpi.
- atp c10h12n5o13p3 + d-fructose 6-phosphate => H+ + adp c10h12n5o10p2 + d-fructose 1,6-bisphosphate in the cytosol. phosphofructokinase (EC 2.7.1.11), encoded by Pfkp or Pfkl or Pfkm or (Pfkp and Pfkl) or (Pfkp and Pfkm) or (Pfkm and Pfkl).
- d-fructose 1,6-bisphosphate <=> dihydroxyacetone phosphate + glyceraldehyde 3-phosphate in the cytosol. fructose-bisphosphate aldolase (EC 4.1.2.13), encoded by Aldoa or Aldoc or Aldob or LOC100753853.
- dihydroxyacetone phosphate <=> glyceraldehyde 3-phosphate in the cytosol. triose-phosphate isomerase (EC 5.3.1.1), encoded by Tpi1.
- NAD+ + phosphate + glyceraldehyde 3-phosphate <=> H+ + NADH + 3-phospho-d-glyceroyl phosphate in the cytosol. glyceraldehyde-3-phosphate dehydrogenase (EC 1.2.1.12, 1.2.1.59), encoded by Gapdh or Gapdhs or LOC100759100.
- 3-phospho-d-glyceroyl phosphate <=> H+ + 2 3 disphospho d glycerate c3h3o10p2 in the cytosol. Diphosphoglyceromutase (EC 5.4.2.4), encoded by Pgam1 or LOC100770062 or Pgam2 or Bpgm.
- h2o + 2 3 disphospho d glycerate c3h3o10p2 => phosphate + d-glycerate 2-phosphate in the cytosol. 2,3-bisphosphoglycerate 3-phosphatase, encoded by Minpp1.
- d-glycerate 2-phosphate <=> h2o + phosphoenolpyruvate in the cytosol. enolase (EC 4.2.1.11), encoded by LOC100750346 or Eno3 or LOC100752856 or Eno2 or LOC100766078 or Eno4 or LOC113830659.
- H+ + adp c10h12n5o10p2 + phosphoenolpyruvate => atp c10h12n5o13p3 + pyruvate in the cytosol. pyruvate kinase (EC 2.7.1.40), encoded by Pklr or Pkm or LOC100774420.
- NAD+ + (s)-lactate <=> H+ + NADH + pyruvate in the cytosol. L-lactate dehydrogenase (EC 1.1.1.27), encoded by Ldha or LOC100751672 or Ldhb or LOC100770821 or LOC100764142.
- H+ + gdp c10h12n5o11p2 + phosphoenolpyruvate => pyruvate + gtp c10h12n5o14p3 in the cytosol. GTP:pyruvate O2-phosphotransferase Purine metabolism EC:2.7.1.40, encoded by Pklr or Pkm or LOC100774420.
- H+ + phosphoenolpyruvate + cdp c9h12n3o11p2 => pyruvate + ctp c9h12n3o14p3 in the cytosol. CTP:pyruvate O2-phosphotransferase EC:2.7.1.40, encoded by Pklr or Pkm or LOC100774420.
- H+ + udp c9h11n2o12p2 + phosphoenolpyruvate => pyruvate + Uridine 5'-triphosphate in the cytosol. Pyruvate kinase(2), encoded by Pklr or Pkm or LOC100774420.
- H+ + phosphoenolpyruvate + dadp c10h12n5o9p2 => pyruvate + datp c10h12n5o12p3 in the cytosol. Pyruvate kinase (dATP) (EC 2.7.1.40), encoded by Pklr or Pkm or LOC100774420.
- d-glucose + datp c10h12n5o12p3 => H+ + d-glucose 6-phosphate + dadp c10h12n5o9p2 in the cytosol. Glycolysis / Glyconeogenesis EC:2.7.1.1 (EC 2.7.1.2), encoded by Gck or Hk1 or Hk2 or Hk3 or Hkdc1.
- d-glucose 1-phosphate <=> d-glucose 6-phosphate in the cytosol. phosphoglucomutase (EC 5.4.2.2, 5.4.2.5, 5.4.2.8), encoded by Pgm1 or Pgm2 or Pgm5.
- H+ + phosphoenolpyruvate + dgdp c10h12n5o10p2 => pyruvate + dgtp c10h12n5o13p3 in the cytosol. Pyruvate kinase (dGTP), encoded by Pklr or Pkm or LOC100774420.
- d-glycerate 2-phosphate <=> 3-phospho-d-glycerate in the cytosol. phosphoglycerate mutase (EC 5.4.2.1, 5.4.2.11, 5.4.2.12), encoded by Pgam1 or LOC100770062 or Pgam2 or Bpgm.
- atp c10h12n5o13p3 + 3-phospho-d-glycerate <=> adp c10h12n5o10p2 + 3-phospho-d-glyceroyl phosphate in the cytosol. phosphoglycerate kinase (EC 2.7.2.3), encoded by Pgk1 or Pgk2 or LOC113836728.
- h2o + 2 3 disphospho d glycerate c3h3o10p2 => phosphate + 3-phospho-d-glycerate in the cytosol. Diphosphoglycerate phosphatase, encoded by Pgam1 or LOC100770062 or Pgam2 or Bpgm.
- NAD+ + (s)-lactate <=> pyruvate + H+ + NADH in the peroxisome. (S)-Lactate:NAD+ oxidoreductase Glycolysis / Gluconeogenesis / Pyruvate metabolism EC:1.1.1.27, encoded by Ldha or Ldhb or LOC100770821 or LOC100764142.
- NAD+ + glycerol 3-phosphate <=> H+ + NADH + dihydroxyacetone phosphate in the peroxisome. glycerol-3-phosphate dehydrogenase (NAD), peroxisome (EC 1.1.1.8, 1.1.1.94), encoded by Gpd1 or LOC100768514 or Gpd1l.
- d-glucose + itp c10h11n4o14p3 => H+ + d-glucose 6-phosphate + idp c10h11n4o11p2 in the cytosol. Glycolysis / Glyconeogenesis EC:2.7.1.1, encoded by Gck or Hk1 or Hk2 or Hk3 or Hkdc1.
- d-glucose <=> beta-d-glucose in the cytosol. D-Glucose 1-Epimerase, encoded by Galm.
- atp c10h12n5o13p3 + beta-d-glucose => H+ + adp c10h12n5o10p2 + beta-d-glucose-6-phosphate in the cytosol. Hexokinase (Beta D-glucose:ATP), encoded by Gck or Hk1 or Hk2 or Hk3 or Hkdc1.
- adp c10h12n5o10p2 + d-glucose => H+ + amp c10h12n5o7p + d-glucose 6-phosphate in the endoplasmic reticulum. ADP-dependent glucokinase, encoded by Adpgk.
- h2o + d-glucose 6-phosphate => d-glucose + phosphate in the endoplasmic reticulum. glucose-6-phosphate phosphatase, edoplasmic reticular (EC 3.1.3.58, 3.1.3.9), encoded by G6pc2 or G6pc1 or G6pc3.
- H+ + d-glucose + carbamoyl phosphate => co2 + d-glucose 6-phosphate + ammonium in the endoplasmic reticulum. Carbamoyl phosphate phosphotransferase, endoplasmic reticulum, encoded by G6pc1 or G6pc2 or G6pc3.

Genes: Minpp1, Acss2, Adpgk, LOC100756617, Adh7, LOC100760081, LOC100767061, LOC100767633, Adh5, LOC100773005, LOC100766767, Akr1a1, LOC100755596, LOC100757371, Aldh3b2, Aldh7a1, LOC100757658, Aldh9a1, LOC100756470, LOC100761706, Aldh1a2, Aldh1a3, LOC100768367, LOC100768654, Aldh16a1, Cat, G6pc1, G6pc2, G6pc3, Pgam1, LOC100770062, Pgam2, Bpgm, LOC100750346, Eno3, LOC100752856, Eno2, LOC100766078, Eno4, LOC113830659, Aldoa, Aldoc, Aldob, LOC100753853, Gapdh, Gapdhs, LOC100759100, Gck, Hk1, Hk2, Hk3, Hkdc1, Gpi, Ldha, LOC100751672, Ldhb, LOC100770821, LOC100764142, Pfkp, Pfkl, Pfkm, Pgk1, Pgk2, LOC113836728, Pgm1, Pgm2, Pgm5, Pklr, Pkm, LOC100774420, Gpd1, LOC100768514, Gpd1l, Tpi1, Galm

Subsystem: GLYCOLYSIS/GLUCONEOGENESIS